# Glycine, serine and threonine metabolism - Streptomyces sp. TN58
KEGG pathway sttn00260
Organism: Streptomyces sp. TN58 (Prokaryotes > Bacteria > Actinomycetota > Streptomyces)
Derived from the reference map by orthology, which does not show that the pathway is active here.
Class: Metabolism > Amino acid metabolism

[Threonine biosynthesis, aspartate => homoserine => threonine (module M00018, complete in this genome)]
(1) L-Aspartate => 4-Phospho-L-aspartate. ATP + L-Aspartate <=> ADP + 4-Phospho-L-aspartate (R00480, EC 2.7.2.4). Catalysed by aspartate kinase: BSL84_16215, BSL84_16725.
(2) 4-Phospho-L-aspartate => L-Aspartate 4-semialdehyde. L-Aspartate 4-semialdehyde + Orthophosphate + NADP+ <=> 4-Phospho-L-aspartate + NADPH + H+ (R02291, EC 1.2.1.11). Catalysed by aspartate-semialdehyde dehydrogenase: BSL84_11540, BSL84_16720.
(3) L-Aspartate 4-semialdehyde <=> L-Homoserine. L-Homoserine + NAD+ <=> L-Aspartate 4-semialdehyde + NADH + H+ (R01773, EC 1.1.1.3). Catalysed by homoserine dehydrogenase: BSL84_22885. Alternatively: L-Homoserine + NADP+ <=> L-Aspartate 4-semialdehyde + NADPH + H+ (R01775, EC 1.1.1.3). Catalysed by homoserine dehydrogenase: BSL84_22885.
(4) L-Homoserine => O-Phospho-L-homoserine. ATP + L-Homoserine <=> ADP + O-Phospho-L-homoserine (R01771, EC 2.7.1.39). Catalysed by homoserine kinase: BSL84_22895.
(5) O-Phospho-L-homoserine => L-Threonine. O-Phospho-L-homoserine + H2O <=> L-Threonine + Orthophosphate (R01466, EC 4.2.3.1). Catalysed by threonine synthase: BSL84_15035, BSL84_21685, BSL84_22890.

[Ectoine biosynthesis, aspartate => ectoine (module M00033, complete in this genome)]
(1) L-Aspartate => 4-Phospho-L-aspartate. Reaction R00480 (BSL84_16215, BSL84_16725), as in step 1 of module M00018.
(2) 4-Phospho-L-aspartate => L-Aspartate 4-semialdehyde. Reaction R02291 (BSL84_11540, BSL84_16720), as in step 2 of module M00018.
(3) L-Aspartate 4-semialdehyde => L-2,4-Diaminobutanoate. L-Glutamate + L-Aspartate 4-semialdehyde <=> 2-Oxoglutarate + L-2,4-Diaminobutanoate (R06977, EC 2.6.1.76). Catalysed by diaminobutyrate-2-oxoglutarate transaminase: BSL84_16205, BSL84_24835, BSL84_29490, BSL84_30155.
(4) L-2,4-Diaminobutanoate => N(gamma)-Acetyldiaminobutyrate. L-2,4-Diaminobutanoate + Acetyl-CoA <=> N(gamma)-Acetyldiaminobutyrate + CoA (R06978, EC 2.3.1.178). Catalysed by L-2,4-diaminobutyric acid acetyltransferase: BSL84_29495, BSL84_30160.
(5) N(gamma)-Acetyldiaminobutyrate => Ectoine. N(gamma)-Acetyldiaminobutyrate <=> H2O + Ectoine (R06979, EC 4.2.1.108). Catalysed by L-ectoine synthase: ectC (BSL84_29485).

[Serine biosynthesis, glycerate-3P => serine (module M00020, complete in this genome)]
(1) 3-Phospho-D-glycerate <=> 3-Phosphonooxypyruvate. 3-Phospho-D-glycerate + NAD+ <=> 3-Phosphonooxypyruvate + NADH + H+ (R01513, EC 1.1.1.95). Catalysed by D-3-phosphoglycerate dehydrogenase / 2-oxoglutarate reductase: BSL84_23650.
(2) 3-Phosphonooxypyruvate <=> O-Phospho-L-serine. O-Phospho-L-serine + 2-Oxoglutarate <=> 3-Phosphonooxypyruvate + L-Glutamate (R04173, EC 2.6.1.52). Catalysed by phosphoserine aminotransferase: BSL84_14705.
(3) O-Phospho-L-serine => L-Serine. O-Phospho-L-serine + H2O <=> L-Serine + Orthophosphate (R00582, EC 3.1.3.3). Catalysed by phosphoserine phosphatase: BSL84_07855, BSL84_18050.

[Glycine cleavage system (module M00621, complete in this genome)]
(1) Glycine + Lipoylprotein <=> [Protein]-S8-aminomethyldihydrolipoyllysine + CO2 (R03425, EC 1.4.4.2). Catalysed by glycine cleavage system P protein (glycine dehydrogenase): BSL84_05470.
(2) [Protein]-S8-aminomethyldihydrolipoyllysine + Tetrahydrofolate <=> Dihydrolipoylprotein + 5,10-Methylenetetrahydrofolate + Ammonia (R04125, EC 2.1.2.10). Catalysed by glycine cleavage system T protein (aminomethyltransferase): BSL84_23435.
(3) Dihydrolipoylprotein => Lipoylprotein. Dihydrolipoylprotein + NAD+ <=> Lipoylprotein + NADH + H+ (R03815, EC 1.8.1.4). Catalysed by dihydrolipoyl dehydrogenase: BSL84_09605, BSL84_26360.
(4) From the substrate of step 2: Glycine + Tetrahydrofolate => Ammonia + 5,10-Methylenetetrahydrofolate. Glycine + Tetrahydrofolate + NAD+ <=> 5,10-Methylenetetrahydrofolate + Ammonia + CO2 + NADH + H+ (R01221, EC 1.4.1.27). Catalysed by glycine cleavage system P protein (glycine dehydrogenase): BSL84_05470; dihydrolipoyl dehydrogenase: BSL84_09605, BSL84_26360; glycine cleavage system T protein (aminomethyltransferase): BSL84_23435; glycine cleavage system H protein: BSL84_23430.

[Cysteine biosynthesis, homocysteine + serine => cysteine (module M00338, complete in this genome)]
(1) L-Serine + L-Homocysteine => L-Cystathionine. L-Serine + L-Homocysteine <=> L-Cystathionine + H2O (R01290, EC 4.2.1.22). Catalysed by cystathionine beta-synthase: BSL84_13265, BSL84_25425.
(2) L-Cystathionine <=> L-Cysteine. L-Cystathionine + H2O <=> L-Cysteine + Ammonia + 2-Oxobutanoate (R01001, EC 4.4.1.1). Catalysed by cystathionine gamma-lyase: BSL84_18070.

[Further reactions]
Glycine <=> L-Serine. 5,10-Methylenetetrahydrofolate + Glycine + H2O <=> Tetrahydrofolate + L-Serine (R00945, EC 2.1.2.1). Catalysed by glycine hydroxymethyltransferase: glyA (BSL84_04045), glyA (BSL84_20545), BSL84_22935, BSL84_23425.
L-Serine => Pyruvate. L-Serine <=> Pyruvate + Ammonia (R00220, EC 4.3.1.17, 4.3.1.19). Catalysed by L-serine dehydratase: BSL84_23420; threonine dehydratase: BSL84_21055, BSL84_28920.
Betaine aldehyde => Betaine. Betaine aldehyde + NAD+ + H2O <=> Betaine + NADH + 2 H+ (R02565, EC 1.2.1.8). Catalysed by betaine-aldehyde dehydrogenase: BSL84_24240, BSL84_24285, BSL84_30120, BSL84_33380.
Betaine aldehyde => Betaine. Betaine aldehyde + NADP+ + H2O <=> Betaine + NADPH + 2 H+ (R02566, EC 1.2.1.8). Catalysed by betaine-aldehyde dehydrogenase: BSL84_24240, BSL84_24285, BSL84_30120, BSL84_33380.
L-2,4-Diaminobutanoate => 1,3-Diaminopropane. L-2,4-Diaminobutanoate <=> 1,3-Diaminopropane + CO2 (R07650, EC 4.1.1.86). Catalysed by L-2,4-diaminobutyrate decarboxylase: BSL84_08660, BSL84_11940.
Ectoine => 5-Hydroxyectoine. Ectoine + 2-Oxoglutarate + Oxygen <=> 5-Hydroxyectoine + Succinate + CO2 (R08050, EC 1.14.11.55). Catalysed by ectoine hydroxylase: BSL84_29480, BSL84_30145.
L-Threonine <=> Glycine. L-Threonine <=> Glycine + Acetaldehyde (R00751, EC 4.1.2.48). Catalysed by threonine aldolase: BSL84_03895, BSL84_04055.
Glycine <=> L-2-Amino-3-oxobutanoic acid. Acetyl-CoA + Glycine <=> CoA + L-2-Amino-3-oxobutanoic acid (R00371, EC 2.3.1.29). Catalysed by glycine C-acetyltransferase: BSL84_03460.
Aminoacetone => Methylglyoxal. Aminoacetone + H2O + Oxygen <=> Methylglyoxal + Ammonia + Hydrogen peroxide (R02529, EC 1.4.3.4). Catalysed by monoamine oxidase: BSL84_28775.
Glycine => Guanidinoacetate. L-Arginine + Glycine <=> L-Ornithine + Guanidinoacetate (R00565, EC 2.1.4.1). Catalysed by glycine amidinotransferase: BSL84_30500.
Glycine <=> L-Allothreonine. L-Allothreonine <=> Glycine + Acetaldehyde (R06171, EC 4.1.2.48). Catalysed by threonine aldolase: BSL84_03895, BSL84_04055.
L-Threonine => 2-Oxobutanoate. L-Threonine <=> 2-Oxobutanoate + Ammonia (R00996, EC 4.3.1.19). Catalysed by threonine dehydratase: BSL84_21055, BSL84_28920.
L-Threonine => L-2-Amino-3-oxobutanoic acid. L-Threonine + NAD+ <=> L-2-Amino-3-oxobutanoic acid + NADH + H+ (R01465, EC 1.1.1.103). Catalysed by threonine 3-dehydrogenase: BSL84_03465.
L-Serine => L-Cysteine. L-Serine + Hydrogen sulfide <=> L-Cysteine + H2O (R00891, EC 4.2.1.22). Catalysed by cystathionine beta-synthase: BSL84_13265, BSL84_25425.
L-Serine => Phosphatidylserine. CDP-diacylglycerol + L-Serine <=> CMP + Phosphatidylserine (R01800, EC 2.7.8.8). Catalysed by CDP-diacylglycerol---serine O-phosphatidyltransferase: BSL84_27845.
L-Serine => L-Tryptophan. L-Serine + Indoleglycerol phosphate <=> L-Tryptophan + D-Glyceraldehyde 3-phosphate + H2O (R02722, EC 4.2.1.20). Catalysed by tryptophan synthase alpha chain: BSL84_08895; tryptophan synthase beta chain: BSL84_08900.
D-Glycerate => 2-Phospho-D-glycerate. D-Glycerate + ATP <=> 2-Phospho-D-glycerate + ADP (R08572, EC 2.7.1.165). Catalysed by glycerate 2-kinase: BSL84_27810.
2-Phospho-D-glycerate <=> 3-Phospho-D-glycerate (R01518, EC 5.4.2.11). Catalysed by 2,3-bisphosphoglycerate-dependent phosphoglycerate mutase: BSL84_15230.

[Modules complete in this genome]
Serine biosynthesis, glycerate-3P => serine (M00020)
Ectoine biosynthesis, aspartate => ectoine (M00033)
Cysteine biosynthesis, homocysteine + serine => cysteine (M00338)
Threonine biosynthesis, aspartate => homoserine => threonine (M00018)
Glycine cleavage system (M00621)
